Transport reactions in Homo sapiens (part 1 of 21)
Subsystem of blankName (saracardoso/Metabolic_Models), a genome-scale metabolic model of Homo sapiens. It holds 4034 reactions and 586 genes.

1. MAR07294
   glucosyl-(alpha-D-mannosyl)6-beta-D-mannosyl-diacetylchitobiosyl-L-asparagine (protein) [endoplasmic reticulum] -> glucosyl-(alpha-D-mannosyl)6-beta-D-mannosyl-diacetylchitobiosyl-L-asparagine (protein) [Golgi apparatus]

2. MAR07295
   (alpha-D-Glucosyl)3-(alpha-D-mannosyl)8-beta-D-mannosyl-diacetylchitobiosyl-L-asparagine (protein) [endoplasmic reticulum] -> (alpha-D-Glucosyl)3-(alpha-D-mannosyl)8-beta-D-mannosyl-diacetylchitobiosyl-L-asparagine (protein) [Golgi apparatus] Closed in the default model.

3. MAR07296
   (alpha-D-Glucosyl)2-(alpha-D-mannosyl)8-beta-D-mannosyl-diacetylchitobiosyl-L-asparagine (protein) [endoplasmic reticulum] -> (alpha-D-Glucosyl)2-(alpha-D-mannosyl)8-beta-D-mannosyl-diacetylchitobiosyl-L-asparagine (protein) [Golgi apparatus] Closed in the default model.

4. MAR07297
   (alpha-D-Glucosyl)-(alpha-D-mannosyl)8-beta-D-mannosyl-diacetylchitobiosyl-L-asparagine (protein) [endoplasmic reticulum] -> (alpha-D-Glucosyl)-(alpha-D-mannosyl)8-beta-D-mannosyl-diacetylchitobiosyl-L-asparagine (protein) [Golgi apparatus] Closed in the default model.

5. MAR07298
   glucosyl-(alpha-D-mannosyl)7-beta-D-mannosyl-diacetylchitobiosyl-L-asparagine, isoform B (protein) [endoplasmic reticulum] -> glucosyl-(alpha-D-mannosyl)7-beta-D-mannosyl-diacetylchitobiosyl-L-asparagine, isoform B (protein) [Golgi apparatus]

6. MAR07299
   glucosyl-(alpha-D-mannosyl)7-beta-D-mannosyl-diacetylchitobiosyl-L-asparagine, isoform C (protein) [endoplasmic reticulum] -> glucosyl-(alpha-D-mannosyl)7-beta-D-mannosyl-diacetylchitobiosyl-L-asparagine, isoform C (protein) [Golgi apparatus] Closed in the default model.

7. MAR07300
   (alpha-D-mannosyl)7-beta-D-mannosyl-diacetylchitobiosyl-L-asparagine, isoform B (protein) [endoplasmic reticulum] -> (alpha-D-mannosyl)7-beta-D-mannosyl-diacetylchitobiosyl-L-asparagine, isoform B (protein) [Golgi apparatus]

8. MAR02514
   (4Z,7Z,10Z,13Z,16Z,19Z)-docosahexaenoyl-CoA [cytosol] <-> (4Z,7Z,10Z,13Z,16Z,19Z)-docosahexaenoyl-CoA [peroxisome]

9. MAR02412
   (4Z,7Z,10Z,13Z,16Z)-docosapentaenoyl-CoA [cytosol] <-> (4Z,7Z,10Z,13Z,16Z)-docosapentaenoyl-CoA [peroxisome]

10. MAR03106
   acetyl-CoA [cytosol] -> acetyl-CoA [peroxisome] Closed in the default model.

11. MAR03481
   phytanoyl-CoA [cytosol] <-> phytanoyl-CoA [peroxisome]
   Genes: SCP2

12. MAR03517
   4(R),8-dimethyl-nonanoyl-CoA [cytosol] <-> 4(R),8-dimethyl-nonanoyl-CoA [peroxisome]

13. MAR01619, EC 6.2.1.7
   3alpha,7alpha,12alpha-trihydroxy-5beta-cholestanate [cytosol] <-> 3alpha,7alpha,12alpha-trihydroxy-5beta-cholestanate [endoplasmic reticulum]
   Genes: SLC27A5 or SLC27A2
   Evidence: PMID 12543708

14. MAR01620, EC 6.2.1.7
   3alpha,7alpha,12alpha-trihydroxy-5beta-cholestanate [cytosol] <-> 3alpha,7alpha,12alpha-trihydroxy-5beta-cholestanate [mitochondria]
   Genes: SLC27A5 or SLC27A2
   Evidence: PMID 12543708

15. Lipid, Flip-Flop Intracellular Transport (MAR01779), EC 2.3.1.21
   3alpha,7alpha,12alpha-trihydroxy-5beta-cholestanate [mitochondria] <-> 3alpha,7alpha,12alpha-trihydroxy-5beta-cholestanate [peroxisome]
   Evidence: PMID 12840657

16. MAR01622
   3alpha,7alpha,12alpha-trihydroxy-5beta-cholestanate [cytosol] + ATP [cytosol] + H2O [cytosol] -> 3alpha,7alpha,12alpha-trihydroxy-5beta-cholestanate [peroxisome] + ADP [cytosol] + H+ [cytosol] + Pi [cytosol]
   Genes: ABCD3
   Evidence: PMID 17173541 Closed in the default model.

17. MAR01623
   3alpha,7alpha,12alpha-trihydroxy-5beta-cholestanate [cytosol] -> 3alpha,7alpha,12alpha-trihydroxy-5beta-cholestanate [peroxisome] Closed in the default model.

18. MAR01629, EC 1.14.13.95
   25(R)THCA-CoA [cytosol] <-> 25(R)THCA-CoA [peroxisome]
   Genes: CYP8B1
   Evidence: PMID 12543708

19. MAR01630, EC 1.14.13.95
   25(R)THCA-CoA [cytosol] <-> 25(R)THCA-CoA [mitochondria]
   Genes: CYP8B1
   Evidence: PMID 12543708

20. MAR01631, EC 1.14.13.95
   25(R)THCA-CoA [cytosol] <-> 25(R)THCA-CoA [endoplasmic reticulum]
   Genes: CYP8B1
   Evidence: PMID 12543708

21. Postulated Transport Reaction (MAR02285)
   25(R)THCA-CoA [endoplasmic reticulum] + ATP [endoplasmic reticulum] + H2O [endoplasmic reticulum] -> 25(R)THCA-CoA [peroxisome] + ADP [endoplasmic reticulum] + H+ [endoplasmic reticulum] + Pi [endoplasmic reticulum]
   Evidence: PMID 12543708, 17034878 Closed in the default model.

22. MAR01665, EC 6.2.1.7
   cholate [peroxisome] -> cholate [cytosol]
   Genes: SLC27A5 or SLC27A2
   Evidence: PMID 12543708

23. MAR01850
   cholate [cytosol] -> cholate [endoplasmic reticulum]
   Evidence: PMID 15975683 Closed in the default model.

24. MAR08658
   ATP [cytosol] + cholate [cytosol] + H2O [cytosol] -> ADP [cytosol] + cholate [extracellular] + H+ [cytosol] + Pi [cytosol]
   Genes: ABCB11 or ABCC3 Closed in the default model.

25. MAR08659
   cholate [extracellular] + HCO3- [cytosol] -> cholate [cytosol] + HCO3- [extracellular]
   Genes: SLCO1A2 or SLCO1B3 or SLCO1B1 Closed in the default model.

26. MAR06060
   GSH [cytosol] + HCO3- [cytosol] + lithocholate [extracellular] <-> GSH [extracellular] + HCO3- [extracellular] + lithocholate [cytosol]
   Genes: SLCO1A2 and SLCO1B3
   Evidence: PMID 11076394, 11076396, 14579113

27. MAR06061
   GSH [cytosol] + HCO3- [cytosol] + taurolithocholate [extracellular] <-> GSH [extracellular] + HCO3- [extracellular] + taurolithocholate [cytosol]
   Genes: SLCO1A2 and SLCO1B3
   Evidence: PMID 11076394, 11076396, 14579113

28. MAR06062
   glycolithocholate [extracellular] + GSH [cytosol] + HCO3- [cytosol] <-> glycolithocholate [cytosol] + GSH [extracellular] + HCO3- [extracellular]
   Genes: SLCO1A2 and SLCO1B3
   Evidence: PMID 11076394, 11076396, 14579113

29. MAR06064
   GSH [cytosol] + HCO3- [cytosol] + tauroursodeoxycholate [extracellular] <-> GSH [extracellular] + HCO3- [extracellular] + tauroursodeoxycholate [cytosol]
   Genes: SLCO1A2 and SLCO1B3
   Evidence: PMID 11076394, 11076396, 14579113

30. MAR06066
   GSH [cytosol] + HCO3- [cytosol] + sulfoglycolithocholate [extracellular] <-> GSH [extracellular] + HCO3- [extracellular] + sulfoglycolithocholate [cytosol]
   Genes: SLCO1A2 and SLCO1B3
   Evidence: PMID 11076394, 11076396, 14579113

31. MAR06095
   bilirubin [extracellular] + GSH [cytosol] + HCO3- [cytosol] <-> bilirubin [cytosol] + GSH [extracellular] + HCO3- [extracellular]
   Genes: SLCO1A2 and SLCO1B3
   Evidence: PMID 11076394, 11076396, 14579113

32. MAR04765
   bilirubin [cytosol] -> bilirubin [endoplasmic reticulum]
   Evidence: PMID 12883891, 12856180, 11023036, 1554704, 18021224, 4553030, 793184, 8725559, 8781017, 12739169 Closed in the default model.

33. MAR05004
   bilirubin [cytosol] + Na+ [cytosol] -> bilirubin [endoplasmic reticulum] + Na+ [endoplasmic reticulum]
   Genes: CP
   Evidence: PMID 11023036, 1554704, 18021224, 4553030, 8725559 Closed in the default model.

34. MAR06215
   GSH [cytosol] + HCO3- [cytosol] + serotonin [extracellular] <-> GSH [extracellular] + HCO3- [extracellular] + serotonin [cytosol]
   Genes: SLCO1A2 and SLCO1B3
   Evidence: PMID 14579113

35. MAR06220
   20-hydroxy-arachidonate [cytosol] + GSH [extracellular] + HCO3- [extracellular] -> 20-hydroxy-arachidonate [extracellular] + GSH [cytosol] + HCO3- [cytosol]
   Genes: SLCO2A1
   Evidence: PMID 11076394, 11076396, 14579113 Closed in the default model.

36. MAR08771
   ATP [cytosol] + GSH [cytosol] + H2O [cytosol] -> ADP [cytosol] + GSH [mitochondria] + H+ [cytosol] + Pi [cytosol] Closed in the default model.

37. MAR06391
   AKG [cytosol] + GSH [mitochondria] <-> AKG [mitochondria] + GSH [cytosol]
   Genes: SLC25A11
   Evidence: PMID 15845418

38. MAR04237
   2-oxoadipate [cytosol] + AKG [mitochondria] -> 2-oxoadipate [mitochondria] + AKG [cytosol]
   Genes: SLC25A21
   Evidence: PMID 14598172 Closed in the default model.

39. MAR06014
   AKG [cytosol] + pyruvate [extracellular] -> AKG [extracellular] + pyruvate [cytosol]
   Genes: SLC16A8 or SLC16A6 or SLC16A7 or SLC16A3 or SLC16A1 or SLC16A4 or SLC16A5
   Evidence: PMID 12739169 Closed in the default model.

40. MAR04933
   AKG [extracellular] + Na+ [extracellular] -> AKG [cytosol] + Na+ [cytosol]
   Genes: SLC25A19
   Evidence: PMID 11287335, 11327718

41. MAR06022
   acetate [extracellular] + AKG [cytosol] <-> acetate [cytosol] + AKG [extracellular]
   Genes: SLC16A8 or SLC16A6 or SLC16A7 or SLC16A3 or SLC16A1 or SLC16A4 or SLC16A5
   Evidence: PMID 12739169

42. MAR06001
   acetate [cytosol] + acetoacetate [extracellular] -> acetate [extracellular] + acetoacetate [cytosol]
   Genes: SLC16A8 or SLC16A6 or SLC16A7 or SLC16A3 or SLC16A1 or SLC16A4 or SLC16A5
   Evidence: PMID 12739169 Closed in the default model.

43. MAR04934
   acetate [extracellular] + Na+ [extracellular] -> acetate [cytosol] + Na+ [cytosol]
   Evidence: PMID 12107270, 12739169, 12829793, 17245649, 18375207, 8476015, 8557697, 9786900 Closed in the default model.

44. MAR06015
   acetate [cytosol] + pyruvate [extracellular] -> acetate [extracellular] + pyruvate [cytosol]
   Genes: SLC16A8 or SLC16A6 or SLC16A7 or SLC16A3 or SLC16A1 or SLC16A4 or SLC16A5
   Evidence: PMID 12739169 Closed in the default model.

45. MAR04935
   acetate [extracellular] + H+ [extracellular] -> acetate [cytosol] + H+ [cytosol]
   Genes: SLC16A8 or SLC16A6 or SLC16A7 or SLC16A3 or SLC16A1 or SLC16A4 or SLC16A5
   Evidence: PMID 12107270, 12739169, 12829793, 17173541, 17245649, 18305372, 18375207, 8476015, 8557697, 9651205, 9786900 Closed in the default model.

46. MAR06031
   acetate [cytosol] + formate [extracellular] -> acetate [extracellular] + formate [cytosol]
   Genes: SLC16A8 or SLC16A6 or SLC16A7 or SLC16A3 or SLC16A1 or SLC16A4 or SLC16A5
   Evidence: PMID 12739169 Closed in the default model.

47. MAR06008
   2-hydroxybutyrate [cytosol] + acetate [extracellular] -> 2-hydroxybutyrate [extracellular] + acetate [cytosol]
   Genes: SLC16A8 or SLC16A6 or SLC16A7 or SLC16A3 or SLC16A1 or SLC16A4 or SLC16A5
   Evidence: PMID 12739169 Closed in the default model.

48. MAR06054
   (R)-3-hydroxybutanoate [cytosol] + 2-hydroxybutyrate [extracellular] -> (R)-3-hydroxybutanoate [extracellular] + 2-hydroxybutyrate [cytosol]
   Genes: SLC16A8 or SLC16A6 or SLC16A7 or SLC16A3 or SLC16A1 or SLC16A4 or SLC16A5
   Evidence: PMID 12739169 Closed in the default model.

49. MAR05018
   (R)-3-hydroxybutanoate [extracellular] + H+ [extracellular] -> (R)-3-hydroxybutanoate [cytosol] + H+ [cytosol]
   Genes: SLC16A8 or SLC16A6 or SLC16A7 or SLC16A3 or SLC16A1 or SLC16A4 or SLC16A5
   Evidence: PMID 12739169, 18305372 Closed in the default model.

50. MAR06021
   (R)-3-hydroxybutanoate [cytosol] + pyruvate [extracellular] -> (R)-3-hydroxybutanoate [extracellular] + pyruvate [cytosol]
   Genes: SLC16A8 or SLC16A6 or SLC16A7 or SLC16A3 or SLC16A1 or SLC16A4 or SLC16A5
   Evidence: PMID 12739169 Closed in the default model.

51. MAR06029
   (R)-3-hydroxybutanoate [cytosol] + AKG [extracellular] <-> (R)-3-hydroxybutanoate [extracellular] + AKG [cytosol]
   Genes: SLC16A8 or SLC16A6 or SLC16A7 or SLC16A3 or SLC16A1 or SLC16A4 or SLC16A5
   Evidence: PMID 12739169

52. MAR06023
   AKG [cytosol] + formate [extracellular] -> AKG [extracellular] + formate [cytosol]
   Genes: SLC16A8 or SLC16A6 or SLC16A7 or SLC16A3 or SLC16A1 or SLC16A4 or SLC16A5
   Evidence: PMID 12739169 Closed in the default model.

53. MAR05992
   AKG [extracellular] + 3 Na+ [extracellular] -> AKG [cytosol] + 3 Na+ [cytosol]
   Genes: SLC13A3
   Evidence: PMID 12739168, 12915942 Closed in the default model.

54. MAR06024
   AKG [cytosol] + propanoate [extracellular] -> AKG [extracellular] + propanoate [cytosol]
   Genes: SLC16A8 or SLC16A6 or SLC16A7 or SLC16A3 or SLC16A1 or SLC16A4 or SLC16A5
   Evidence: PMID 12739169 Closed in the default model.

55. MAR06025
   acetoacetate [extracellular] + AKG [cytosol] <-> acetoacetate [cytosol] + AKG [extracellular]
   Genes: SLC16A8 or SLC16A6 or SLC16A7 or SLC16A3 or SLC16A1 or SLC16A4 or SLC16A5
   Evidence: PMID 12739169

56. MAR06000
   acetoacetate [cytosol] + pyruvate [extracellular] -> acetoacetate [extracellular] + pyruvate [cytosol]
   Genes: SLC16A8 or SLC16A6 or SLC16A7 or SLC16A3 or SLC16A1 or SLC16A4 or SLC16A5
   Evidence: PMID 12739169 Closed in the default model.

57. MAR04976
   acetoacetate [extracellular] + H+ [extracellular] -> acetoacetate [cytosol] + H+ [cytosol]
   Genes: SLC16A8 or SLC16A6 or SLC16A7 or SLC16A3 or SLC16A1 or SLC16A4 or SLC16A5
   Evidence: PMID 12107270, 12739169, 12829793, 17173541, 17245649, 18305372, 18375207, 8476015, 8557697, 9786900 Closed in the default model.

58. MAR06002
   acetoacetate [cytosol] + formate [extracellular] -> acetoacetate [extracellular] + formate [cytosol]
   Genes: SLC16A8 or SLC16A6 or SLC16A7 or SLC16A3 or SLC16A1 or SLC16A4 or SLC16A5
   Evidence: PMID 12739169 Closed in the default model.

59. MAR06004
   acetoacetate [extracellular] + L-lactate [cytosol] -> acetoacetate [cytosol] + L-lactate [extracellular]
   Genes: SLC16A8 or SLC16A6 or SLC16A7 or SLC16A3 or SLC16A1 or SLC16A4 or SLC16A5
   Evidence: PMID 12739169 Closed in the default model.

60. MAR06003
   acetoacetate [cytosol] + propanoate [extracellular] -> acetoacetate [extracellular] + propanoate [cytosol]
   Genes: SLC16A8 or SLC16A6 or SLC16A7 or SLC16A3 or SLC16A1 or SLC16A4 or SLC16A5
   Evidence: PMID 12739169 Closed in the default model.

61. MAR06006
   2-hydroxybutyrate [cytosol] + acetoacetate [extracellular] -> 2-hydroxybutyrate [extracellular] + acetoacetate [cytosol]
   Genes: SLC16A8 or SLC16A6 or SLC16A7 or SLC16A3 or SLC16A1 or SLC16A4 or SLC16A5
   Evidence: PMID 12739169 Closed in the default model.

62. MAR08075
   2-hydroxybutyrate [extracellular] + H+ [extracellular] -> 2-hydroxybutyrate [cytosol] + H+ [cytosol]
   Genes: SLC16A7 or SLC16A3 or SLC16A1

63. MAR06007
   2-hydroxybutyrate [cytosol] + pyruvate [extracellular] -> 2-hydroxybutyrate [extracellular] + pyruvate [cytosol]
   Genes: SLC16A8 or SLC16A6 or SLC16A7 or SLC16A3 or SLC16A1 or SLC16A4 or SLC16A5
   Evidence: PMID 12739169 Closed in the default model.

64. MAR06020
   pyruvate [cytosol] + retinoate [extracellular] -> pyruvate [extracellular] + retinoate [cytosol]
   Genes: SLC16A8 or SLC16A6 or SLC16A7 or SLC16A3 or SLC16A1 or SLC16A4 or SLC16A5
   Evidence: PMID 12739169 Closed in the default model.

65. MAR04928
   H+ [extracellular] + pyruvate [extracellular] -> H+ [cytosol] + pyruvate [cytosol]
   Genes: SLC16A8 or SLC16A6 or SLC16A7 or SLC16A3 or SLC16A1 or SLC16A4 or SLC16A5
   Evidence: PMID 12739169, 18305372 Closed in the default model.

66. MAR04926
   H+ [cytosol] + pyruvate [cytosol] -> H+ [mitochondria] + pyruvate [mitochondria]
   Genes: MPC1 or MPC2 or MPC1L
   Evidence: PMID 12739169, 18305372

67. MAR05426
   acetoacetate [cytosol] + pyruvate [mitochondria] <-> acetoacetate [mitochondria] + pyruvate [cytosol]

68. MAR04930
   H+ [cytosol] + pyruvate [cytosol] <-> H+ [peroxisome] + pyruvate [peroxisome]
   Genes: SLC16A8 or SLC16A6 or SLC16A7 or SLC16A3 or SLC16A1 or SLC16A4 or SLC16A5
   Evidence: PMID 12739169, 18305372

69. Pyruvate Transport by Smct1 (MAR09902)
   Na+ [extracellular] + pyruvate [extracellular] <-> Na+ [cytosol] + pyruvate [cytosol]
   Genes: SLC5A8

70. MAR06016
   formate [cytosol] + pyruvate [extracellular] -> formate [extracellular] + pyruvate [cytosol]
   Genes: SLC16A8 or SLC16A6 or SLC16A7 or SLC16A3 or SLC16A1 or SLC16A4 or SLC16A5
   Evidence: PMID 12739169 Closed in the default model.

71. MAR06009
   2-hydroxybutyrate [cytosol] + formate [extracellular] -> 2-hydroxybutyrate [extracellular] + formate [cytosol]
   Genes: SLC16A8 or SLC16A6 or SLC16A7 or SLC16A3 or SLC16A1 or SLC16A4 or SLC16A5
   Evidence: PMID 12739169 Closed in the default model.

72. MAR06037
   formate [cytosol] + propanoate [extracellular] -> formate [extracellular] + propanoate [cytosol]
   Genes: SLC16A8 or SLC16A6 or SLC16A7 or SLC16A3 or SLC16A1 or SLC16A4 or SLC16A5
   Evidence: PMID 12739169 Closed in the default model.

73. MAR06038
   formate [extracellular] + L-lactate [cytosol] -> formate [cytosol] + L-lactate [extracellular]
   Genes: SLC16A8 or SLC16A6 or SLC16A7 or SLC16A3 or SLC16A1 or SLC16A4 or SLC16A5
   Evidence: PMID 12739169 Closed in the default model.

74. MAR06040
   formate [cytosol] + retinoate [extracellular] -> formate [extracellular] + retinoate [cytosol]
   Genes: SLC16A8 or SLC16A6 or SLC16A7 or SLC16A3 or SLC16A1 or SLC16A4 or SLC16A5
   Evidence: PMID 12739169 Closed in the default model.

75. MAR06039
   butyrate [cytosol] + formate [extracellular] -> butyrate [extracellular] + formate [cytosol]
   Genes: SLC16A8 or SLC16A6 or SLC16A7 or SLC16A3 or SLC16A1 or SLC16A4 or SLC16A5
   Evidence: PMID 12739169 Closed in the default model.

76. MAR00155
   butyrate [extracellular] -> butyrate [cytosol]
   Genes: SLC27A6 or FABP3 or SLC27A1 or CD36 or SLC27A3 or FABP2 or FABP1 or FABP7 or FABP5 or SLC27A4 or FABP6 or FABP4 or FABP12 or FABP9 Closed in the default model.

77. MAR06019
   butyrate [cytosol] + pyruvate [extracellular] -> butyrate [extracellular] + pyruvate [cytosol]
   Genes: SLC16A8 or SLC16A6 or SLC16A7 or SLC16A3 or SLC16A1 or SLC16A4 or SLC16A5
   Evidence: PMID 12739169 Closed in the default model.

78. MAR06012
   2-hydroxybutyrate [cytosol] + butyrate [extracellular] -> 2-hydroxybutyrate [extracellular] + butyrate [cytosol]
   Genes: SLC16A8 or SLC16A6 or SLC16A7 or SLC16A3 or SLC16A1 or SLC16A4 or SLC16A5
   Evidence: PMID 12739169 Closed in the default model.

79. MAR06043
   butyrate [cytosol] + propanoate [extracellular] <-> butyrate [extracellular] + propanoate [cytosol]
   Genes: SLC16A8 or SLC16A6 or SLC16A7 or SLC16A3 or SLC16A1 or SLC16A4 or SLC16A5
   Evidence: PMID 12739169

80. MAR06027
   AKG [cytosol] + butyrate [extracellular] -> AKG [extracellular] + butyrate [cytosol]
   Genes: SLC16A8 or SLC16A6 or SLC16A7 or SLC16A3 or SLC16A1 or SLC16A4 or SLC16A5
   Evidence: PMID 12739169 Closed in the default model.

81. MAR06030
   2-hydroxybutyrate [cytosol] + AKG [extracellular] -> 2-hydroxybutyrate [extracellular] + AKG [cytosol]
   Genes: SLC16A8 or SLC16A6 or SLC16A7 or SLC16A3 or SLC16A1 or SLC16A4 or SLC16A5
   Evidence: PMID 12739169 Closed in the default model.

82. MAR06026
   AKG [cytosol] + L-lactate [extracellular] -> AKG [extracellular] + L-lactate [cytosol]
   Genes: SLC16A8 or SLC16A6 or SLC16A7 or SLC16A3 or SLC16A1 or SLC16A4 or SLC16A5
   Evidence: PMID 12739169 Closed in the default model.

83. Transport of 2-Oxoadipate by Alpha-Ketoglutarate Antiport (MAR09967), EC 3.1.1.4
   2-oxoadipate [cytosol] + AKG [extracellular] -> AKG [cytosol] + 2-oxoadipate [extracellular] Closed in the default model.

84. MAR06028
   AKG [cytosol] + retinoate [extracellular] -> AKG [extracellular] + retinoate [cytosol]
   Genes: SLC16A8 or SLC16A6 or SLC16A7 or SLC16A3 or SLC16A1 or SLC16A4 or SLC16A5
   Evidence: PMID 12739169 Closed in the default model.

85. Transport of Homovanillate by Oat3 (MAR11223)
   AKG [extracellular] + homovanillate [cytosol] <-> AKG [cytosol] + homovanillate [extracellular]
   Genes: SLC22A8
   Evidence: PMID 11967025, 12679720, 21865262

86. MAR09623
   AKG [cytosol] + dehydroepiandrosterone sulfate [extracellular] -> AKG [extracellular] + dehydroepiandrosterone sulfate [cytosol]
   Genes: SLC22A7 or SLC22A11 Closed in the default model.

87. Transport of 3-Hydroxy-Glutarate, Extracellular, Antiport (MAR11518)
   AKG [extracellular] + 3-Hydroxy-Glutarate [cytosol] <-> AKG [cytosol] + 3-Hydroxy-Glutarate [extracellular]
   Genes: SLC22A8

88. MAR09624
   AKG [cytosol] + estrone 3-sulfate [extracellular] -> AKG [extracellular] + estrone 3-sulfate [cytosol]
   Genes: SLC22A7 or SLC22A11 Closed in the default model.

89. Transport of 2-Hydroxy-Glutarate, Extracellular, Antiport (MAR11731)
   AKG [extracellular] + 2-Hydroxy-Glutarate [cytosol] -> AKG [cytosol] + 2-Hydroxy-Glutarate [extracellular]
   Genes: SLC22A8 Closed in the default model.

90. MAR08022
   AKG [cytosol] + L-2-aminoadipate [mitochondria] -> AKG [mitochondria] + L-2-aminoadipate [cytosol]
   Genes: SLC25A21 Closed in the default model.

91. MAR04851
   AKG [cytosol] + succinate [mitochondria] <-> AKG [mitochondria] + succinate [cytosol]
   Genes: SLC25A10
   Evidence: PMID 14598172, 17173541, 18406340, 10585886, 4424886, 4441366, 5099217, 8329439

92. MAR04852
   AKG [cytosol] + malate [mitochondria] <-> AKG [mitochondria] + malate [cytosol]
   Genes: SLC25A11
   Evidence: PMID 14598172, 17173541, 18406340, 10585886, 4424886, 4441366, 5099217, 8329439

93. MAR06286
   AKG [mitochondria] + citrate [cytosol] + H+ [cytosol] -> AKG [cytosol] + citrate [mitochondria] + H+ [mitochondria]
   Genes: SLC25A1
   Evidence: PMID 14598172

94. MAR06330
   AKG [cytosol] + Pi [mitochondria] -> AKG [mitochondria] + Pi [cytosol]
   Genes: SLC25A10
   Evidence: PMID 14598172, 10585886, 4424886, 4441366, 5099217, 8329439

95. MAR06289
   AKG [mitochondria] + H+ [cytosol] + isocitrate [cytosol] -> AKG [cytosol] + H+ [mitochondria] + isocitrate [mitochondria]
   Genes: SLC25A1
   Evidence: PMID 14598172

96. MAR00713
   AKG [cytosol] + isocitrate [peroxisome] -> AKG [peroxisome] + isocitrate [cytosol]
   Genes: HIF1A
   Evidence: PMID 16919238, 14598172, 18406340, 8132483, 16919238, 17173541

97. MAR04972
   citrate [cytosol] + isocitrate [mitochondria] <-> citrate [mitochondria] + isocitrate [cytosol]
   Genes: SLC25A1
   Evidence: PMID 14598172

98. MAR04964
   citrate [mitochondria] + H+ [mitochondria] + malate [cytosol] -> citrate [cytosol] + H+ [cytosol] + malate [mitochondria]
   Genes: SLC25A1
   Evidence: PMID 14598172, 18406340, 8132483, 16919238, 17173541

99. MAR04971
   citrate [mitochondria] + PEP [cytosol] <-> citrate [cytosol] + PEP [mitochondria]
   Genes: SLC25A1
   Evidence: PMID 14598172

100. MAR06276
   cis-aconitate [cytosol] + citrate [mitochondria] <-> cis-aconitate [mitochondria] + citrate [cytosol]
   Genes: SLC25A1
   Evidence: PMID 14598172

101. MAR06277
   cis-aconitate [cytosol] + isocitrate [mitochondria] <-> cis-aconitate [mitochondria] + isocitrate [cytosol]
   Genes: SLC25A1
   Evidence: PMID 14598172

102. MAR06298
   cis-aconitate [mitochondria] + PEP [cytosol] <-> cis-aconitate [cytosol] + PEP [mitochondria]
   Genes: SLC25A1
   Evidence: PMID 14598172

103. MAR06293
   AKG [mitochondria] + cis-aconitate [cytosol] + H+ [cytosol] -> AKG [cytosol] + cis-aconitate [mitochondria] + H+ [mitochondria]
   Genes: SLC25A1
   Evidence: PMID 14598172

104. MAR07797
   AKG [cytosol] -> AKG [peroxisome] Closed in the default model.

105. Mitochondrial Carrier (Mc) Tcdb:2.A.29.7.2 (MAR02303)
   AKG [cytosol] + isocitrate [mitochondria] <-> AKG [mitochondria] + isocitrate [cytosol]
   Genes: SLC25A1
   Evidence: PMID 14598172, 16919238, 17173541, 18406340, 8132483

106. Mitochondrial Carrier (Mc) Tcdb:2.A.29.7.2 (MAR02405)
   AKG [cytosol] + citrate [mitochondria] <-> AKG [mitochondria] + citrate [cytosol]
   Genes: SLC25A1
   Evidence: PMID 14598172, 16919238, 17173541, 18406340, 8132483

107. Mitochondrial Carrier (Mc) Tcdb:2.A.29.7.2 (MAR02416)
   AKG [cytosol] + cis-aconitate [mitochondria] <-> AKG [mitochondria] + cis-aconitate [cytosol]
   Genes: SLC25A1
   Evidence: PMID 14598172, 16919238, 17173541, 18406340, 8132483

108. MAR06294
   cis-aconitate [cytosol] + H+ [cytosol] + succinate [mitochondria] -> cis-aconitate [mitochondria] + H+ [mitochondria] + succinate [cytosol]
   Genes: SLC25A1
   Evidence: PMID 14598172

109. Mitochondrial Carrier (Mc) Tcdb:2.A.29.7.2 (MAR02418)
   cis-aconitate [mitochondria] + succinate [cytosol] <-> cis-aconitate [cytosol] + succinate [mitochondria]
   Genes: SLC25A1
   Evidence: PMID 14598172, 16919238, 17173541, 18406340, 8132483

110. MAR06295
   cis-aconitate [cytosol] + H+ [cytosol] + malate [mitochondria] -> cis-aconitate [mitochondria] + H+ [mitochondria] + malate [cytosol]
   Genes: SLC25A1
   Evidence: PMID 14598172

111. Mitochondrial Carrier (Mc) Tcdb:2.A.29.7.2 (MAR02420)
   cis-aconitate [mitochondria] + malate [cytosol] <-> cis-aconitate [cytosol] + malate [mitochondria]
   Genes: SLC25A1
   Evidence: PMID 14598172, 16919238, 17173541, 18406340, 8132483

112. MAR06296
   cis-aconitate [cytosol] + H+ [cytosol] + oxalate [mitochondria] -> cis-aconitate [mitochondria] + H+ [mitochondria] + oxalate [cytosol]
   Genes: SLC25A1
   Evidence: PMID 14598172

113. Mitochondrial Carrier (Mc) Tcdb:2.A.29.7.2 (MAR02422)
   cis-aconitate [mitochondria] + oxalate [cytosol] <-> cis-aconitate [cytosol] + oxalate [mitochondria]
   Genes: SLC25A1
   Evidence: PMID 14598172, 16919238, 17173541, 18406340, 8132483

114. Transport of Cis-Aconitate, Extracellular (MAR09928)
   cis-aconitate [cytosol] + 3 Na+ [cytosol] -> 3 Na+ [extracellular] + cis-aconitate [extracellular] Closed in the default model.

115. MAR06288
   citrate [cytosol] + H+ [cytosol] + oxalate [mitochondria] -> citrate [mitochondria] + H+ [mitochondria] + oxalate [cytosol]
   Genes: SLC25A1
   Evidence: PMID 14598172

116. MAR04957
   citrate [mitochondria] -> citrate [cytosol] Closed in the default model.

117. MAR06287
   citrate [cytosol] + H+ [cytosol] + succinate [mitochondria] -> citrate [mitochondria] + H+ [mitochondria] + succinate [cytosol]
   Genes: SLC25A1
   Evidence: PMID 14598172

118. Citrate Transport, Mitochondrial (MAR00125), EC 4.2.1.56
   citrate [cytosol] + malate [mitochondria] <-> citrate [mitochondria] + malate [cytosol]
   Genes: SLC25A1
   Evidence: PMID 14598172

119. Mitochondrial Carrier (Mc) Tcdb:2.A.29.7.2 (MAR02220)
   citrate [cytosol] + succinate [mitochondria] <-> citrate [mitochondria] + succinate [cytosol]
   Genes: SLC25A1
   Evidence: PMID 14598172, 16919238, 17173541, 18406340, 8132483

120. Mitochondrial Carrier (Mc) Tcdb:2.A.29.7.2 (MAR02406)
   citrate [mitochondria] + oxalate [cytosol] <-> citrate [cytosol] + oxalate [mitochondria]
   Genes: SLC25A1
   Evidence: PMID 14598172, 16919238, 17173541, 18406340, 8132483

121. MAR06292
   H+ [cytosol] + isocitrate [cytosol] + oxalate [mitochondria] -> H+ [mitochondria] + isocitrate [mitochondria] + oxalate [cytosol]
   Genes: SLC25A1
   Evidence: PMID 14598172

122. MAR06297
   isocitrate [mitochondria] + PEP [cytosol] <-> isocitrate [cytosol] + PEP [mitochondria]
   Genes: SLC25A1
   Evidence: PMID 14598172

123. MAR06290
   H+ [cytosol] + isocitrate [cytosol] + succinate [mitochondria] -> H+ [mitochondria] + isocitrate [mitochondria] + succinate [cytosol]
   Genes: SLC25A1
   Evidence: PMID 14598172

124. Mitochondrial Carrier (Mc) Tcdb:2.A.29.7.2 (MAR02216)
   isocitrate [mitochondria] + malate [cytosol] <-> isocitrate [cytosol] + malate [mitochondria]
   Genes: SLC25A1
   Evidence: PMID 14598172, 16919238, 17173541, 18406340, 8132483

125. MAR06291
   H+ [cytosol] + isocitrate [cytosol] + malate [mitochondria] -> H+ [mitochondria] + isocitrate [mitochondria] + malate [cytosol]
   Genes: SLC25A1
   Evidence: PMID 14598172

126. Mitochondrial Carrier (Mc) Tcdb:2.A.29.7.2 (MAR02413)
   isocitrate [mitochondria] + succinate [cytosol] <-> isocitrate [cytosol] + succinate [mitochondria]
   Genes: SLC25A1
   Evidence: PMID 14598172, 16919238, 17173541, 18406340, 8132483

127. MAR06986
   isocitrate [cytosol] <-> isocitrate [peroxisome]

128. Mitochondrial Carrier (Mc) Tcdb:2.A.29.7.2 (MAR02414)
   isocitrate [mitochondria] + oxalate [cytosol] <-> isocitrate [cytosol] + oxalate [mitochondria]
   Genes: SLC25A1
   Evidence: PMID 14598172, 16919238, 17173541, 18406340, 8132483

129. Transport of Isocitrate (MAR09831)
   isocitrate [extracellular] <-> isocitrate [cytosol]

130. MAR04854
   fumarate [cytosol] + succinate [mitochondria] <-> fumarate [mitochondria] + succinate [cytosol]
   Genes: SLC25A10
   Evidence: PMID 14598172, 17173541, 18406340, 10585886, 4424886, 4441366, 5099217, 8329439

131. MAR04855
   fumarate [cytosol] + malate [mitochondria] <-> fumarate [mitochondria] + malate [cytosol]
   Genes: SLC25A11
   Evidence: PMID 14598172, 17173541, 18406340, 10585886, 4424886, 4441366, 5099217, 8329439

132. MAR06521
   fumarate [cytosol] + thiosulfate [mitochondria] <-> fumarate [mitochondria] + thiosulfate [cytosol]
   Genes: SLC25A10

133. MAR08741
   fumarate [cytosol] + sulfite [mitochondria] <-> fumarate [mitochondria] + sulfite [cytosol]
   Genes: SLC25A10

134. MAR08742
   fumarate [cytosol] + sulfate [mitochondria] <-> fumarate [mitochondria] + sulfate [cytosol]
   Genes: SLC25A10

135. MAR01913
   2 ATP [cytosol] + 2 H2O [cytosol] + sulfate [cytosol] -> 2 ADP [cytosol] + 2 H+ [cytosol] + 2 Pi [cytosol] + sulfate [extracellular]
   Evidence: PMID 15297262 Closed in the default model.

136. MAR01914
   HCO3- [cytosol] + sulfate [extracellular] -> HCO3- [extracellular] + sulfate [cytosol]
   Genes: SLC26A3 or SLC26A8 or SLC26A1 or SLC26A7 or SLC26A2 or SLC26A9 or SLC26A11
   Evidence: PMID 12759755 Closed in the default model.

137. MAR06083
   glutathionyl-leukotriene C4 [cytosol] + glycoursodeoxycholate [extracellular] + HCO3- [cytosol] <-> glutathionyl-leukotriene C4 [extracellular] + glycoursodeoxycholate [cytosol] + HCO3- [extracellular]
   Genes: SLCO1A2 and SLCO1B3
   Evidence: PMID 11076394, 11076396, 14579113

138. MAR06142
   20-hydroxy-arachidonate [cytosol] + glutathionyl-leukotriene C4 [extracellular] + HCO3- [extracellular] -> 20-hydroxy-arachidonate [extracellular] + glutathionyl-leukotriene C4 [cytosol] + HCO3- [cytosol]
   Genes: SLCO1B1
   Evidence: PMID 14579113, 11076396 Closed in the default model.

139. MAR01898
   glutathionyl-leukotriene C4 [cytosol] + HCO3- [cytosol] + noradrenaline [extracellular] -> glutathionyl-leukotriene C4 [extracellular] + HCO3- [extracellular] + noradrenaline [cytosol]
   Genes: SLC7A9 or SLCO1A2 or SLCO1B3
   Evidence: PMID 14579113 Closed in the default model.

140. MAR06143
   20-hydroxy-arachidonate [cytosol] + HCO3- [extracellular] + S-glutathionyl-2-4-dinitrobenzene [extracellular] -> 20-hydroxy-arachidonate [extracellular] + HCO3- [cytosol] + S-glutathionyl-2-4-dinitrobenzene [cytosol]
   Genes: SLCO1B1
   Evidence: PMID 14579113, 11076396 Closed in the default model.

141. MAR01878
   HCO3- [cytosol] + taurocholate [extracellular] -> HCO3- [extracellular] + taurocholate [cytosol]
   Genes: SLCO1A2 or SLCO4A1 or SLCO1B3 or SLCO1B1 Closed in the default model.

142. MAR06144
   20-hydroxy-arachidonate [cytosol] + HCO3- [extracellular] + S-glutathionyl-ethacrynic acid [extracellular] -> 20-hydroxy-arachidonate [extracellular] + HCO3- [cytosol] + S-glutathionyl-ethacrynic acid [cytosol]
   Genes: SLCO1B1
   Evidence: PMID 14579113, 11076396 Closed in the default model.

143. MAR01899
   HCO3- [cytosol] + noradrenaline [extracellular] + S-glutathionyl-2-4-dinitrobenzene [cytosol] -> HCO3- [extracellular] + noradrenaline [cytosol] + S-glutathionyl-2-4-dinitrobenzene [extracellular]
   Genes: SLC7A9 or SLCO1A2 or SLCO1B3
   Evidence: PMID 14579113 Closed in the default model.

144. MAR06225
   GSH [cytosol] + HCO3- [cytosol] + prostaglandin A2 [extracellular] <-> GSH [extracellular] + HCO3- [extracellular] + prostaglandin A2 [cytosol]
   Genes: SLCO2A1
   Evidence: PMID 11076394, 11076396, 14579113

145. MAR06231
   GSH [cytosol] + HCO3- [cytosol] + prostaglandin D2 [extracellular] <-> GSH [extracellular] + HCO3- [extracellular] + prostaglandin D2 [cytosol]
   Genes: SLCO2A1
   Evidence: PMID 11076394, 11076396, 14579113

146. Bicarbonate Transport (HCl/ (Hcl/NaHCO3 Exchange) (MAR01525)
   chloride [cytosol] + H+ [cytosol] + HCO3- [extracellular] + Na+ [extracellular] <-> chloride [extracellular] + H+ [extracellular] + HCO3- [cytosol] + Na+ [cytosol]
   Genes: SLC4A8 or SLC4A10
   Evidence: PMID 14722772

147. MAR04956
   2 chloride [extracellular] + K+ [extracellular] + Na+ [extracellular] -> 2 chloride [cytosol] + K+ [cytosol] + Na+ [cytosol]
   Genes: SLC12A2 or SLC12A1
   Evidence: PMID 12739168, 8640224

148. MAR05990
   chloride [cytosol] + K+ [cytosol] -> chloride [extracellular] + K+ [extracellular]
   Genes: SLC12A7 or SLC12A4 or SLC12A5 or SLC12A6
   Evidence: PMID 12739168, 8663127 Closed in the default model.

149. MAR05454
   chloride [extracellular] + 2 Na+ [extracellular] + taurine [extracellular] -> chloride [cytosol] + 2 Na+ [cytosol] + taurine [cytosol]
   Genes: SLC6A6
   Evidence: PMID 12719981

150. Betaine Transport by Bgt (MAR09873)
   betaine [extracellular] + chloride [extracellular] + Na+ [extracellular] <-> betaine [cytosol] + chloride [cytosol] + Na+ [cytosol]
   Genes: SLC6A12

151. MAR08890
   betaine [cytosol] <-> betaine [mitochondria]

152. Transport of L-Cysteate, Taurine Transport System (MAR10379)
   chloride [extracellular] + 2 Na+ [extracellular] + L-cysteate [extracellular] <-> chloride [cytosol] + L-cysteate [cytosol] + 2 Na+ [cytosol]
   Evidence: PMID 4716833

153. 2-Methylbutyrylglycine Transport, Extracellular (MAR11450)
   chloride [cytosol] + 3 Na+ [cytosol] + 2-methylbutyrylglycine [cytosol] -> chloride [extracellular] + 3 Na+ [extracellular] + 2-methylbutyrylglycine [extracellular]
   Genes: SLC6A5
   Evidence: PMID 16899062, 2345678, 15817498, 12719981 Closed in the default model.

154. MAR05455
   chloride [extracellular] + glycine [extracellular] + 2 Na+ [extracellular] -> chloride [cytosol] + glycine [cytosol] + 2 Na+ [cytosol]
   Genes: SLC6A9 or SLC6A14
   Evidence: PMID 12719981 Closed in the default model.

155. 3-Methyl-Crotonyl-Glycine Transport, Extracellular (MAR11453)
   chloride [cytosol] + 3 Na+ [cytosol] + 3-methylcrotonoylglycine [cytosol] -> chloride [extracellular] + 3 Na+ [extracellular] + 3-methylcrotonoylglycine [extracellular]
   Genes: SLC6A5
   Evidence: PMID 20649585, 12719981 Closed in the default model.

156. MAR05457
   chloride [extracellular] + glycine [extracellular] + 3 Na+ [extracellular] -> chloride [cytosol] + glycine [cytosol] + 3 Na+ [cytosol]
   Genes: SLC6A5 Closed in the default model.

157. Isovalerylglycine Transport, Extracellular (MAR11456)
   chloride [cytosol] + 3 Na+ [cytosol] + isovalerylglycine [cytosol] <-> chloride [extracellular] + 3 Na+ [extracellular] + isovalerylglycine [extracellular]
   Genes: SLC6A5
   Evidence: PMID 20649585, 12719981

158. MAR06058
   chloride [extracellular] -> chloride [cytosol]
   Genes: SLC26A7 or SLC26A9
   Evidence: PMID 12811560 Closed in the default model.

159. CLCFTRtm (MAR13077)
   chloride [cytosol] -> chloride [mitochondria] Closed in the default model.

160. Chloride Hydroxide Mitochondrial Transport (MAR13027)
   hydroxide [cytosol] + chloride [mitochondria] -> chloride [cytosol] + hydroxide [mitochondria] Closed in the default model.

161. MAR08747
   2 hydroxide [mitochondria] + thiamin-PP [cytosol] -> 2 hydroxide [cytosol] + thiamin-PP [mitochondria] Closed in the default model.

162. MAR06533
   2 chloride [extracellular] + hydroxide [cytosol] -> 2 chloride [cytosol] + hydroxide [extracellular]
   Genes: SLC26A6

163. MAR07682
   5-formyl-THF [cytosol] + hydroxide [extracellular] -> 5-formyl-THF [extracellular] + hydroxide [cytosol]
   Genes: SLC19A1
   Evidence: PMID 9602167 Closed in the default model.

164. 5-Formyltetrahydrofolate Transport via Anion Exchange (MAR00050)
   5-formyl-THF [extracellular] + H2O [cytosol] <-> 5-formyl-THF [cytosol] + H2O [extracellular]
   Genes: SLC19A1
   Evidence: PMID 11375437, 14770311

165. MAR07684
   folate [cytosol] + hydroxide [extracellular] <-> folate [extracellular] + hydroxide [cytosol]
   Genes: SLC19A1
   Evidence: PMID 9602167

166. MAR05007
   folate [extracellular] -> folate [cytosol]
   Genes: FOLR1 or FOLR3 or FOLR2
   Evidence: PMID 14739191, 14977409, 14998787, 16109384, 16171773, 16750224 Closed in the default model.

167. MAR05006
   folate [cytosol] -> folate [mitochondria]
   Evidence: PMID 14739191, 14977409, 14998787, 16109384, 16171773, 16750224

168. Folate Transport by ABCa11 (MAR09882)
   ATP [cytosol] + folate [cytosol] + H2O [cytosol] -> ADP [cytosol] + folate [extracellular] + H+ [cytosol] + Pi [cytosol]
   Genes: ABCB4 or ABCC2 or ABCC1 or ABCC5 or ABCG2 or ABCC11 or ABCC4 Closed in the default model.

169. Folate Transport via Anion Antiport (MAR01047), EC 3.1.3.11
   folate [extracellular] + H2O [cytosol] -> folate [cytosol] + H2O [extracellular]
   Genes: SLC19A1
   Evidence: PMID 11375437, 14770311 Closed in the default model.

170. Transport of Folate (MAR06893)
   folate [extracellular] + H+ [extracellular] -> folate [cytosol] + H+ [cytosol]
   Genes: SLC46A1
   Evidence: PMID 19762432 Closed in the default model.

171. Folate Transport by Oat1 (MAR09883)
   AKG [cytosol] + folate [extracellular] + Na+ [extracellular] -> AKG [extracellular] + folate [cytosol] + Na+ [cytosol]
   Genes: SLC22A6 Closed in the default model.

172. Transport of Glutarate, Extracellular, Antiport (MAR11734)
   AKG [extracellular] + Glutarate [cytosol] -> AKG [cytosol] + Glutarate [extracellular]
   Genes: SLC22A8 Closed in the default model.

173. Transport of Kynurenic Acid (MAR09576)
   AKG [cytosol] + 4-hydroxy-2-quinolinecarboxylic acid [extracellular] -> 4-hydroxy-2-quinolinecarboxylic acid [cytosol] + AKG [extracellular]
   Genes: SLC22A8 or SLC22A6 Closed in the default model.